A KEGG organism pathway
Organism: Halomonas sp. H5 (Prokaryotes > Bacteria > other Gammaproteobacteria > Halomonas)
The steps and any description are KEGG's general ones. This genome's genes are matched to them by orthology.
Only part of this genome's gene assignments is listed here.

[Reactions]
* Homogentisate => 4-Maleylacetoacetate. Homogentisate + Oxygen <=> 4-Maleylacetoacetate (R02519, EC 1.13.11.5). Catalysed by homogentisate 1,2-dioxygenase: hmgA (ACQ1W9_00315).
* 4-Maleylacetoacetate <=> 4-Fumarylacetoacetate (R03181, EC 5.2.1.2). Catalysed by maleylacetoacetate isomerase: maiA (ACQ1W9_00305).
* Lactoyl-CoA => (S)-Lactate. Lactoyl-CoA + Acetate <=> (S)-Lactate + Acetyl-CoA (R05508, EC 2.8.3.1). Catalysed by propionate CoA-transferase: ACQ1W9_02350.

The pathway described above: Styrene degradation - Halomonas sp. H5
KEGG pathway hphz00643
Class: Metabolism > Xenobiotics biodegradation and metabolism
